One subsystem of Model Exported from COBRA Toolbox (hongzhonglu/yeast_GEM_multi_omics_analysis), a genome-scale metabolic model of Saccharomyces cerevisiae S288C: 3 reactions.

1. bicarbonate formation
   CO2 + H2O ⇌ bicarbonate + H+  (cytoplasm)

2. bicarbonate formation
   CO2 + H2O ⇌ bicarbonate + H+  (cytoplasm)

3. bicarbonate formation
   CO2 + H2O ⇌ bicarbonate + H+  (cytoplasm)

Subsystem: Nitrogen metabolism